panGardnerella_vaginalis (korem-lab/pymgpipe): Squalene and cholesterol synthesis
Organism: Gardnerella vaginalis
5 reactions.

reaction | equation | compartment | EC | gene rule | PMID
HMGCOAS: Hydroxymethylglutaryl CoA synthase | CoA + H+ + Hydroxymethylglutaryl-CoA <=> Acetoacetyl-CoA + Acetyl-CoA + H2O | cytosol | 2.3.3.10 | - | -
MEVK1c: Mevalonate Kinase (ATP) Cytosol | ATP + (R)-mevalonate => (R)-5-phosphonatomevalonate(3-) + ADP + H+ | cytosol | - | - | -
PMEVKc: Phosphomevalonate Kinase, Cytosol | (R)-5-phosphonatomevalonate(3-) + ATP => (R)-5-Diphosphomevalonate + ADP | cytosol | - | - | -
DPMVDc: Diphosphomevalonate Decarboxylase, Cytosol | (R)-5-Diphosphomevalonate + ATP => ADP + CO2 + Isopentenyl diphosphate + phosphate | cytosol | - | - | -
IPDDI: Isopentenyl-Diphosphate D-Isomerase | Isopentenyl diphosphate <=> Dimethylallyl diphosphate | cytosol | 5.3.3.2 | - | -